Chloroalkane and chloroalkene degradation in Gordonia polyisoprenivorans (strain DSM 44266 / VH2)
Subsystem of Path2Models BMID000000140683, a genome-scale metabolic model of Gordonia polyisoprenivorans (strain DSM 44266 / VH2). It holds 7 reactions and 12 genes.
The model assigns no subsystems; reactions are grouped by the KEGG pathway of their KEGG reaction, so a group may be only a fragment of its pathway. Arrows are two-way because the pipeline did not curate directions.

- H2O + (E)-1,3-dichloropropene <=> H(+) + Cl(-) + 3-chloroprop-2-en-1-ol in the intracellular. trans-1,3-Dichloropropene chlorohydrolase (EC 3.8.1.5), encoded by GPOL_RS22945. KEGG R05367.
- H(+) + NADH(2-) + trans-3-Chloroallyl aldehyde <=> 3-chloroprop-2-en-1-ol + NAD(+) in the intracellular. trans-3-Chloro-2-propene-1-ol:NAD+ oxidoreductase (EC 1.1.1.1), encoded by GPOL_RS14495 or GPOL_RS17070 or GPOL_RS17215 or GPOL_RS18470 or GPOL_RS20870 or GPOL_RS24520. KEGG R05233.
- H(+) + NADH(2-) + cis-3-Chloroallyl aldehyde <=> cis-3-chloroprop-2-en-1-ol + NAD(+) in the intracellular. cis-3-chloro-2-propene-1-ol:NAD+ oxidoreductase (EC 1.1.1.1), encoded by GPOL_RS14495 or GPOL_RS17070 or GPOL_RS17215 or GPOL_RS18470 or GPOL_RS20870 or GPOL_RS24520. KEGG R05234.
- H2O + (Z)-1,3-dichloropropene <=> H(+) + Cl(-) + cis-3-chloroprop-2-en-1-ol in the intracellular. cis-1,3-Dichloropropene chlorohydrolase (EC 3.8.1.5), encoded by GPOL_RS22945. KEGG R05368.
- H(+) + glycolate + Cl(-) <=> chloroacetate + H2O in the intracellular. Chloroacetic acid halidohydrolase (EC 3.8.1.10, 3.8.1.2, 3.8.1.3, 3.8.1.9), encoded by GPOL_RS25910 or GPOL_RS03605 or MetaCyc_GJWY_5162_MONOMER or MetaCyc_GJWY_720_MONOMER. KEGG R05287.
- 2 H(+) + NADH(2-) + chloroacetate <=> chloroacetaldehyde + H2O + NAD(+) in the intracellular. Chloroacetaldehyde:NAD+ oxidoreductase (EC 1.2.1.-, 1.2.1.3), no gene assigned. KEGG R05286.
- H2O + 1,2-dichloroethane <=> H(+) + 2-chloroethanol + Cl(-) in the intracellular. 1,2-Dichloroethane halidohydrolase (EC 3.8.1.5), encoded by GPOL_RS22945 or MetaCyc_GJWY_4562_MONOMER. KEGG R05284.